myb71 (jotech/gapseq): assimilatory sulfate reduction III
Organism: an organism or community that the file does not name
5 reactions and 3 genes.

1. ATP:sulfate adenylyltransferase, EC 2.7.7.4
   ATP + Sulfate ⇌ PPi + APS  (cytosol)
   Genes: MYb71_1_200 and MYb71_1_201
   KEGG R00529; MetaNetX MNXR104240

2. AMP,sulfite:thioredoxin-disulfide oxidoreductase(adenosine-5'-phosphosulfate-forming), EC 1.8.4.10
   APS + trdrd → H+ + AMP + Sulfite + trdox  (cytosol)
   Genes: MYb71_1_189
   KEGG R07176; MetaNetX MNXR95901

3. hydrogen-sulfide:NADP+ oxidoreductase, EC 1.8.1.2
   3 H+ + 3 NADPH + Sulfite → 3 H2O + 3 NADP + H2S  (cytosol)
   KEGG R00858; MetaNetX MNXR104650

4. Hydrogen selenide:NADP+ oxidoreductase, EC 1.8.1.2
   3 H2O + 4 NADP + Selenide ⇌ 2 H+ + 4 NADPH + Selenite  (cytosol)

5. ATP:selenate adenylyltransferase, EC 2.7.7.4
   ATP + Selenate → PPi + H+ + Adenylylselenate  (cytosol)
   Genes: MYb71_1_200 and MYb71_1_201
   KEGG R04929; MetaNetX MNXR109227

Genes: MYb71_1_200, MYb71_1_201, MYb71_1_189